# Cardiolipin Biosynthesis CL(22:5(4Z,7Z,10Z,13Z,16Z)/20:3(11Z,14Z,17Z)/20:3(11Z,14Z,17Z)/18:2(9Z,12Z)) (SMP0249265)

Organism: Homo sapiens
Category: Metabolite Pathway / Metabolic

## Description
Cardiolipin (CL) is an important component of the inner mitochondrial membrane where it constitutes about 20% of the total lipid composition. It is essential for the optimal function of numerous enzymes that are involved in mitochondrial energy metabolism (Wikipedia). Cardiolipin biosynthesis occurs mainly in the mitochondria, but there also exists an alternative synthesis route for CDP-diacylglycerol that takes place in the endoplasmic reticulum. This second route may supplement this pathway. All membrane-localized enzymes are coloured dark green in the image. First, dihydroxyacetone phosphate (or glycerone phosphate) from glycolysis is used by the cytosolic enzyme glycerol-3-phosphate dehydrogenase [NAD(+)] to synthesize sn-glycerol 3-phosphate. Second, the mitochondrial outer membrane enzyme glycerol-3-phosphate acyltransferase esterifies an acyl-group to the sn-1 position of sn-glycerol 3-phosphate to form 1-acyl-sn-glycerol 3-phosphate (lysophosphatidic acid or LPA). Third, the enzyme 1-acyl-sn-glycerol-3-phosphate acyltransferase converts LPA into phosphatidic acid (PA or 1,2-diacyl-sn-glycerol 3-phosphate) by esterifying an acyl-group to the sn-2 position of the glycerol backbone. PA is then transferred to the inner mitochondrial membrane to continue cardiolipin synthesis. Fourth, magnesium-dependent phosphatidate cytidylyltransferase catalyzes the conversion of PA into CDP-diacylglycerol. Fifth, CDP-diacylglycerol--glycerol-3-phosphate 3-phosphatidyltransferase synthesizes phosphatidylglycerophosphate (PGP). Sixth, phosphatidylglycerophosphatase and protein-tyrosine phosphatase dephosphorylates PGP to form phosphatidylglycerol (PG). Last, cardiolipin synthase catalyzes the synthesis of cardiolipin by transferring a phosphatidyl group from a second CDP-diacylglycerol to PG. It requires a divalent metal cation cofactor.

## Reactions among these elements
1. Dihydroxyacetone phosphate + NADH => Glycerol 3-phosphate + NAD; catalysed by Glycerol-3-phosphate dehydrogenase [NAD(+)], cytoplasmic (GPD1)
2. Osbondoyl-CoA + Glycerol 3-phosphate => Coenzyme A + LysoPA(22:5(4Z,7Z,10Z,13Z,16Z)/0:0); catalysed by Glycerol-3-phosphate acyltransferase (GPAM)

## Proteins
Glycerol-3-phosphate dehydrogenase [NAD(+)], cytoplasmic (GPD1, P21695); 1-Acyl-sn-glycerol-3-phosphate acyltransferase epsilon (AGPAT5, Q9NUQ2); Phosphatidate cytidylyltransferase 2 (CDS2, O95674); CDP-diacylglycerol--glycerol-3-phosphate 3-phosphatidyltransferase, mitochondrial (PGS1, Q32NB8); Phosphatidylglycerophosphatase and protein-tyrosine phosphatase 1 (PTPMT1, Q8WUK0); Cardiolipin synthase (CRLS1, Q9UJA2); Glycerol-3-phosphate acyltransferase

## Genes in the diagram
GPAM

## Metabolites
Coenzyme A; Cytidine monophosphate; Cytidine triphosphate; Dihydroxyacetone phosphate; Eicosatrienoyl-CoA; Glycerol 3-phosphate; Hydrogen Ion; LysoPA(22:5(4Z,7Z,10Z,13Z,16Z)/0:0); NAD; NADH; Osbondoyl-CoA; PG(16:0/16:0); Phosphate; Pyrophosphate; Water

## References
PMID 16678169, PMID 21173190, PMID 22409430, PMID 16460752, PMID 24549054, PMID 7772607, PMID 14702039, PMID 17974005